A KEGG organism pathway
Organism: Wolbachia endosymbiont of Dirofilaria (Dirofilaria) immitis (Prokaryotes > Bacteria > Alphaproteobacteria > Wolbachia)
Genes are placed on KEGG's reference pathway by orthology. The organism may not use every step.

[Reactions]
Nicotinate D-ribonucleotide => Nicotinate D-ribonucleoside. Nicotinate D-ribonucleotide + H2O <=> Nicotinate D-ribonucleoside + Orthophosphate (R03346, EC 3.1.3.5). Catalysed by 5'/3'-nucleotidase: surE (GOY12_01360).
NAD+ => NADP+. ATP + NAD+ <=> ADP + NADP+ (R00104, EC 2.7.1.23). Catalysed by NAD+ kinase: GOY12_03550.
Nicotinamide D-ribonucleotide => Nicotinamide-beta-riboside. Nicotinamide D-ribonucleotide + H2O <=> Nicotinamide-beta-riboside + Orthophosphate (R02323, EC 3.1.3.5). Catalysed by 5'/3'-nucleotidase: surE.

Name of this pathway: Nicotinate and nicotinamide metabolism - Wolbachia endosymbiont of Dirofilaria (Dirofilaria) immitis
KEGG pathway wef00760
Class: Metabolism > Metabolism of cofactors and vitamins
